ModelinRefCondition_pppg9 (SystemsBioinformatics/cbmpy): Glycolysis / Gluconeogenesis
Organism: an organism or community that the file does not name
22 reactions.
The model file names no subsystems; reactions are grouped by the subsystem or pathway that their identifiers have in BiGG, VMH, KEGG or MetaCyc, so a group may be only a fragment of its pathway.

1. Glucokinase
   ATP + D-Glucose => ADP + H+ + D-Glucose 6-phosphate  (cytosol)

2. enolase, EC 4.2.1.11
   D-Glycerate 2-phosphate <=> H2O + Phosphoenolpyruvate  (cytosol)

3. pyruvate kinase, EC 2.7.1.40
   ADP + H+ + Phosphoenolpyruvate => ATP + Pyruvate  (cytosol)

4. pyruvate dehydrogenase, EC 1.2.1, 1.2.1.51, 1.2.4.1
   Nicotinamide adenine dinucleotide + Coenzyme A + Pyruvate => Nicotinamide adenine dinucleotide - reduced + CO2 + Acetyl-CoA  (cytosol)

5. phosphoenolpyruvate synthase, EC 2.7.9.2
   ATP + H2O + Pyruvate => 2 H+ + Phosphate + AMP + Phosphoenolpyruvate  (cytosol)

6. Pyruvate-ferredoxin oxidoreductase, EC 1.2.7.1, 1.2.7.11
   Coenzyme A + Pyruvate + 2 Oxidized ferredoxin => H+ + CO2 + Acetyl-CoA + 2 Reduced ferredoxin  (cytosol)

7. phosphoglycerate mutase, EC 5.4.2.1, 5.4.2.11, 5.4.2.12
   D-Glycerate 2-phosphate <=> 3-Phospho-D-glycerate  (cytosol)

8. phosphoglycerate kinase, EC 2.7.2.3
   ATP + 3-Phospho-D-glycerate <=> ADP + 3-Phospho-D-glyceroyl phosphate  (cytosol)

9. glyceraldehyde-3-phosphate dehydrogenase (NAD(P)+) (phosphorylating), EC 1.2.1.13, 1.2.1.59
   H+ + Nicotinamide adenine dinucleotide phosphate - reduced + 3-Phospho-D-glyceroyl phosphate => Nicotinamide adenine dinucleotide phosphate + Phosphate + Glyceraldehyde 3-phosphate  (cytosol)

10. triose-phosphate isomerase, EC 5.3.1.1
   Dihydroxyacetone phosphate <=> Glyceraldehyde 3-phosphate  (cytosol)

11. fructose-bisphosphate aldolase, EC 4.1.2.13
   D-Fructose 1,6-bisphosphate <=> Glyceraldehyde 3-phosphate + Dihydroxyacetone phosphate  (cytosol)

12. Diphosphoglyceromutase, EC 5.4.2.4
   3-Phospho-D-glyceroyl phosphate <=> H+ + 2,3-Disphospho-D-glycerate  (cytosol)

13. hexokinase (D-glucose_ATP), EC 2.7.1.1, 2.7.1.2
   ATP + D-Glucose => ADP + D-Glucose 6-phosphate + H+  (cytosol)

14. Glucose-6-phosphate isomerase, EC 5.3.1.9
   D-Glucose 6-phosphate <=> D-Fructose 6-phosphate  (cytosol)

15. Phosphofructokinase, EC 2.7.1.11
   ATP + D-Fructose 6-phosphate => ADP + H+ + D-Fructose 1,6-bisphosphate  (cytosol)

16. fructose-bisphosphatase, EC 3.1.3.11
   H2O + D-Fructose 1,6-bisphosphate => Phosphate + D-Fructose 6-phosphate  (cytosol)

17. alcohol dehydrogenase (ethanol, NADP), EC 1.1.1.1, 1.1.1.184, 1.1.1.2
   Nicotinamide adenine dinucleotide phosphate + Ethanol <=> H+ + Nicotinamide adenine dinucleotide phosphate - reduced + Acetaldehyde  (cytosol)

18. glycogen phosphorylase
   Phosphate + Glycogen => D-Glucose 1-phosphate  (cytosol)

19. glucose-1-phosphate adenylyltransferase, EC 2.7.7.27
   ATP + H+ + D-Glucose 1-phosphate => Diphosphate + ADPglucose  (cytosol)

20. glycogen synthase (ADPGlc), EC 2.4.1.21
   ADPglucose => ADP + H+ + Glycogen  (cytosol)

21. 1,4-alpha-glucan branching enzyme (glycogen -> bglycogen), EC 2.4.1.18
   Glycogen => branching glycogen  (cytosol)

22. glycogen phosphorylase, EC 2.4.1.1
   Phosphate + branching glycogen => D-Glucose 1-phosphate  (cytosol)